# Cardiolipin Biosynthesis CL(18:2(9Z,12Z)/18:1(9Z)/22:6(4Z,7Z,10Z,13Z,16Z,19Z)/18:0) (SMP0217559)

Organism: Homo sapiens
Category: Metabolite Pathway / Metabolic

## Description
Cardiolipin (CL) is an important component of the inner mitochondrial membrane where it constitutes about 20% of the total lipid composition. It is essential for the optimal function of numerous enzymes that are involved in mitochondrial energy metabolism (Wikipedia). Cardiolipin biosynthesis occurs mainly in the mitochondria, but there also exists an alternative synthesis route for CDP-diacylglycerol that takes place in the endoplasmic reticulum. This second route may supplement this pathway. All membrane-localized enzymes are coloured dark green in the image. First, dihydroxyacetone phosphate (or glycerone phosphate) from glycolysis is used by the cytosolic enzyme glycerol-3-phosphate dehydrogenase [NAD(+)] to synthesize sn-glycerol 3-phosphate. Second, the mitochondrial outer membrane enzyme glycerol-3-phosphate acyltransferase esterifies an acyl-group to the sn-1 position of sn-glycerol 3-phosphate to form 1-acyl-sn-glycerol 3-phosphate (lysophosphatidic acid or LPA). Third, the enzyme 1-acyl-sn-glycerol-3-phosphate acyltransferase converts LPA into phosphatidic acid (PA or 1,2-diacyl-sn-glycerol 3-phosphate) by esterifying an acyl-group to the sn-2 position of the glycerol backbone. PA is then transferred to the inner mitochondrial membrane to continue cardiolipin synthesis. Fourth, magnesium-dependent phosphatidate cytidylyltransferase catalyzes the conversion of PA into CDP-diacylglycerol. Fifth, CDP-diacylglycerol--glycerol-3-phosphate 3-phosphatidyltransferase synthesizes phosphatidylglycerophosphate (PGP). Sixth, phosphatidylglycerophosphatase and protein-tyrosine phosphatase dephosphorylates PGP to form phosphatidylglycerol (PG). Last, cardiolipin synthase catalyzes the synthesis of cardiolipin by transferring a phosphatidyl group from a second CDP-diacylglycerol to PG. It requires a divalent metal cation cofactor.

## References
PMID 16678169, PMID 21173190, PMID 22409430, PMID 18238778, PMID 16460752, PMID 24549054, PMID 7772607, PMID 14702039, PMID 17974005